adlupulone and adhumulone biosynthesis in an organism or community that the file does not name
Subsystem of 374_genome (pavan-kumar-s/community_modelling), a genome-scale metabolic model of an organism or community that the file does not name. It holds 3 reactions.

1. Acetate:CoA ligase (AMP-forming), EC 6.2.1.1
   ATP + CoA + Acetate -> H+ + AMP + PPi + Acetyl-CoA  (cytosol)
   KEGG R00235; MetaNetX MNXR95413

2. ATP:acetate adenylyltransferase, EC 6.2.1.1
   ATP + Acetate -> PPi + Acetyl adenylate  (cytosol)
   KEGG R00316; MetaNetX MNXR105307

3. acetyl adenylate:CoA acetyltransferase, EC 6.2.1.1
   CoA + Acetyl adenylate -> H+ + AMP + Acetyl-CoA  (cytosol)
   KEGG R00236; MetaNetX MNXR105304